Purine and Pyrimidine Biosynthesis in an organism or community that the file does not name
Subsystem of Mergem of iBsu1103v2 translated to bigg (mergem v1.1.0) (felipeg210303/GEMcompare), a genome-scale metabolic model of an organism or community that the file does not name. It holds 10 reactions and 12 genes.
The model file names no subsystems; reactions are grouped by the subsystem or pathway that their identifiers have in BiGG, VMH, KEGG or MetaCyc, so a group may be only a fragment of its pathway.

reaction | equation | compartment | EC | gene rule | PMID
GK2: guanylate kinase (GMPdATP) | dATP_C10H13N5O12P3 + GMP_C10H13N5O8P ⇌ GDP_C10H13N5O11P2 + dADP_C10H13N5O9P2 | cytosol | 2.7.4.8 | peg.1570 | -
R_GART: glycinamide ribonucleotide transformylase | ATP_C10H13N5O13P3 + Formate_CHO2 + GAR_C7H15N2O8P → ADP_C10H13N5O10P2 + Phosphate_HO4P + H+_H + N-Formyl-GAR_C8H14N2O9P | cytosol | 2.1.2.- | peg.224 | -
PRFGS_c: 5'-PhosphoribosylformylglycinamideL-glutamine amido-ligase | H2O_H2O + ATP_C10H13N5O13P3 + L-Glutamine_C5H10N2O3 + N-Formyl-GAR_C8H14N2O9P → ADP_C10H13N5O10P2 + Phosphate_HO4P + L-Glutamate_C5H8NO4 + H+_H + 5'-Phosphoribosylformylglycinamidine_C8H16N3O8P | cytosol | 6.3.5.3 | peg.647 and peg.648 and peg.649 | -
IMPD_c: IMPNAD+ oxidoreductase | H2O_H2O + NAD_C21H26N7O14P2 + IMP_C10H12N4O8P ⇌ NADH_C21H27N7O14P2 + H+_H + XMP_C10H12N4O9P | cytosol | 1.1.1.205 | peg.9 | -
R_OMPDC: Orotidine-5'-phosphate carboxy-lyase | H+_H + Orotidylic acid → CO2_CO2 + UMP_C9H12N2O9P | cytosol | 4.1.1.23 | peg.1557 | -
R_AICART: 10-Formyltetrahydrofolate5'-phosphoribosyl-5-amino-4- | 10-Formyltetrahydrofolate_C20H21N7O7 + AICAR_C9H14N4O8P ⇌ Tetrahydrofolate_C19H21N7O6 + FAICAR_C10H14N4O9P | cytosol | 2.1.2.3 | peg.653 | -
R_IMPC: IMP 1,2-hydrolase (decyclizing) | H2O_H2O + IMP_C10H12N4O8P ⇌ FAICAR_C10H14N4O9P | cytosol | 2.1.2.3, 3.5.4.10 | peg.653 | -
R_GARFT: 10-Formyltetrahydrofolate5'-phosphoribosylglycinamide | 10-Formyltetrahydrofolate_C20H21N7O7 + GAR_C7H15N2O8P → H+_H + Tetrahydrofolate_C19H21N7O6 + N-Formyl-GAR_C8H14N2O9P | cytosol | 2.1.2.2 | peg.652 | -
DHORDi: (S)-Dihydroorotateoxygen oxidoreductase | O2_O2 + S-Dihydroorotate_C5H5N2O4 → H2O2_H2O2 + Orotate_C5H3N2O4 | cytosol | 1.3.3.1 | peg.1555 and peg.1556 | -
ADSL1r: N6-(1,2-Dicarboxyethyl)AMP AMP-lyase | Adenylosuccinate_C14H15N5O11P ⇌ AMP_C10H13N5O7P + Fumarate_C4H2O4 | cytosol | 4.3.2.2 | peg.645 | -